Pentose phosphate pathway in Acinetobacter calcoaceticus TG19588
Subsystem of AGORA2 Acinetobacter calcoaceticus TG19588, a genome-scale metabolic model of Acinetobacter calcoaceticus TG19588, version 2.01. It holds 19 reactions and 21 genes.

reaction | equation | compartment | EC | gene rule | PMID
DRBK: Deoxyribokinase | ATP + 2-deoxy-D-ribose → 2-deoxy-D-ribose 5-phosphate(2-) + ADP + H+ | cytosol | 2.7.1.15 | B790_RS0108390 | -
r0570: 2-Deoxy-D-Ribose 1-Phosphate 1, 5-Phosphomutase Ec:5.4.2.7 | 2-Deoxy-D-ribose 1-phosphate ⇌ 2-deoxy-D-ribose 5-phosphate(2-) | cytosol | 5.4.2.7 | B790_RS0110910 | -
FBA3: Sedoheptulose 1,7-bisphosphate D-glyceraldehyde-3-phosphate-lyase | Sedoheptulose 1,7-bisphosphate ⇌ Dihydroxyacetone phosphate + D-Erythrose 4-phosphate | cytosol | 4.1.2.13 | B790_RS0102515 | -
TALA: Transaldolase | Glyceraldehyde 3-phosphate + Sedoheptulose 7-phosphate ⇌ D-Erythrose 4-phosphate + D-Fructose 6-phosphate | cytosol | 2.2.1.2 | 1221294.3.1792_41.peg | -
TKT2: Transketolase | D-Erythrose 4-phosphate + D-xylulose 5-phosphate(2-) ⇌ D-Fructose 6-phosphate + Glyceraldehyde 3-phosphate | cytosol | 2.2.1.1 | 1221294.3.1149_43.peg or 1221294.3.1150_43.peg or 1221294.3.1522_42.peg or 1221294.3.519_42.peg | -
EDA_R: 2-dehydro-3-deoxy-D-gluconate-6-phosphate | 2-Dehydro-3-deoxy-D-gluconate 6-phosphate ⇌ Glyceraldehyde 3-phosphate + Pyruvate | cytosol | 4.1.2.14 | 1221294.3.2599_1.peg | -
TDPGAT: D-xylulose-5-phosphate:thiamin diphosphate glycolaldehydetransferase | H+ + Thiamine diphosphate + D-xylulose 5-phosphate(2-) ⇌ alpha,beta-Dihydroxyethyl-ThDP + Glyceraldehyde 3-phosphate | cytosol | - | dxs | -
TKT1: Transketolase | alpha-D-Ribose 5-phosphate + D-xylulose 5-phosphate(2-) ⇌ Glyceraldehyde 3-phosphate + Sedoheptulose 7-phosphate | cytosol | 2.2.1.1 | 1221294.3.1149_43.peg or 1221294.3.1150_43.peg or 1221294.3.1522_42.peg or 1221294.3.519_42.peg | -
GLCDepp: Glucose dehydrogenase (ubiquinone-8 as acceptor), periplasmatic | D-glucose [periplasm] + H2O [periplasm] + Ubiquinone-8 [cytosol] → D-gluconate [periplasm] + H+ [periplasm] + Ubiquinol-8 [cytosol] | several | - | - | -
GNK: gluconokinase | ATP + D-gluconate → 6-Phospho-D-gluconate + ADP + H+ | cytosol | 2.7.1.12 | B790_RS0113225 or B790_RS0113225 | -
EDD: 6-phosphogluconate dehydratase | 6-Phospho-D-gluconate → 2-Dehydro-3-deoxy-D-gluconate 6-phosphate + H2O | cytosol | 4.2.1.12 | 1221294.3.2598_2.peg | -
GNOXmq: beta-D-Glucose:quinone 1-oxoreductase (menaquinone) | beta D-glucose + Menaquinone 8 ⇌ Gluconolactone + Menaquinol 8 | cytosol | - | 1221294.3.3320_17.peg | -
GNOXuqi: beta-D-Glucose:quinone 1-oxoreductase (ubiquinone), irreversible | beta D-glucose + Ubiquinone-8 → Gluconolactone + Ubiquinol-8 | cytosol | - | 1221294.3.3320_17.peg | -
PPM: Phosphopentomutase | alpha-D-Ribose 1-phosphate ⇌ alpha-D-Ribose 5-phosphate | cytosol | 5.4.2.-, 5.4.2.2, 5.4.2.7 | B790_RS0110910 | -
PRPPS: Phosphoribosylpyrophosphate Synthetase | ATP + alpha-D-Ribose 5-phosphate ⇌ AMP + H+ + 5-Phospho-alpha-D-ribose 1-diphosphate | cytosol | 2.7.6.1 | B790_RS0100835 or B790_RS0107210 or DY143_RS02220 | -
RPI: Ribose-5-Phosphate Isomerase | alpha-D-Ribose 5-phosphate ⇌ D-ribulose 5-phosphate(2-) | cytosol | 5.3.1.6 | 1221294.3.1644_39.peg | -
RPE: Ribulose 5-Phosphate 3-Epimerase | D-ribulose 5-phosphate(2-) ⇌ D-xylulose 5-phosphate(2-) | cytosol | 5.1.3.1 | B790_RS0106510 or WP_017389988.1 | -
RBK: Ribokinase | ATP + D-ribose → ADP + H+ + alpha-D-Ribose 5-phosphate | cytosol | 2.7.1.15 | B790_RS0108390 | -
RBK_D: D-Ribulokinase | ATP + D-ribulose → ADP + H+ + D-ribulose 5-phosphate(2-) | cytosol | 2.7.1.47 | B790_RS0109290 or thiM | -